One subsystem of BT (cumbof/muODE), a genome-scale metabolic model of an organism or community that the file does not name: 21 reactions and 13 genes.

1. quinone reductase, EC 7.1.1.2
   H+ + NADH + Menaquinone 7 -> NAD + mql7  (cytosol)
   Genes: CP092641_1_671

2. NADH:ubiquinone oxidoreductase, EC 7.1.1.2
   H+ + NADH + Q -> NAD + QH2  (cytosol)
   Genes: (CP092641_1_1957 and CP092641_1_1958 and CP092641_1_1959 and CP092641_1_1963 and CP092641_1_1964 and (CP092641_1_2836 or CP092641_1_3881) and CP092641_1_3882 and CP092641_1_3884 and CP092641_1_3886 and CP092641_1_3887) or CP092641_1_671

3. NADH dehydrogenase (ubiquinone-8 & 3 protons) (periplasm), EC 7.1.1.2
   5 H+ [cytosol] + NADH [cytosol] + Ubiquinone-8 [cytosol] <-> NAD [cytosol] + 4 H+ [extracellular space] + Ubiquinol-8 [cytosol]
   Genes: CP092641_1_671

4. dihydronicotinamide adenine dinucleotide-coenzyme Q reductase, EC 7.1.1.2
   H+ + NADH + Ubiquinone-8 -> NAD + Ubiquinol-8  (cytosol)
   Genes: CP092641_1_671

5. Complex I dehydrogenase, EC 7.1.1.2
   H+ + NADH + Ubiquinone-6 -> NAD + Ubiquinol-6  (cytosol)
   Genes: CP092641_1_671

6. NADH dehydrogenase (menaquinone-7 & 4 protons), EC 7.1.1.2
   5 H+ [cytosol] + NADH [cytosol] + Menaquinone 7 [cytosol] -> NAD [cytosol] + 4 H+ [extracellular space] + mql7 [cytosol]
   Genes: CP092641_1_671

7. NADH dehydrogenase (methylmenaquinone7 & no proton), EC 7.1.1.2
   H+ + NADH + methylmenaquinone 7 -> NAD + methymenaquinol 7  (cytosol)
   Genes: CP092641_1_671

8. NADH dehydrogenase (methylmenaquinone-7 & 4 protons), EC 7.1.1.2
   5 H+ [cytosol] + NADH [cytosol] + methylmenaquinone 7 [cytosol] <-> NAD [cytosol] + 4 H+ [extracellular space] + methymenaquinol 7 [cytosol]
   Genes: CP092641_1_671

9. fumarate reductase, EC 1.3.5.1
   Fumarate + Menaquinol 8 -> Succinate + Menaquinone 8  (cytosol)
   Genes: CP092641_1_1062

10. fumarate reductase complex (i.e. FRD, involved in anaerobic respiration, repressed in aerobic respiration), EC 1.3.5.1
   Succinate + Ubiquinone-8 -> Fumarate + Ubiquinol-8  (cytosol)
   Genes: CP092641_1_1062

11. fumarate reductase, EC 1.3.5.1
   Fumarate + 2-Demethylmenaquinol 8 -> Succinate + 2-Demethylmenaquinone 8  (cytosol)
   Genes: CP092641_1_1062

12. Succinic dehydrogenase, EC 1.3.5.1
   Succinate + Ubiquinone-6 -> Fumarate + Ubiquinol-6  (cytosol)
   Genes: CP092641_1_1062

13. fumarate reductase, EC 1.3.5.1
   Fumarate + Menaquinol6 -> Succinate + Menaquinone6  (cytosol)
   Genes: CP092641_1_1062

14. succinate dehydrogenase (menaquinol 7:0 proton), EC 1.3.5.1
   Fumarate [cytosol] + mql7 [extracellular space] <-> Succinate [cytosol] + Menaquinone 7 [extracellular space]
   Genes: CP092641_1_1062

15. succinate dehydrogenase (methylmenaquinol 7: 0proton), EC 1.3.5.1
   Fumarate [cytosol] + methymenaquinol 7 [extracellular space] -> Succinate [cytosol] + methylmenaquinone 7 [extracellular space]
   Genes: CP092641_1_1062

16. quinone reductase, EC 7.1.1.2
   H+ + NADH + 2-Demethylmenaquinone 8 -> NAD + 2-Demethylmenaquinol 8  (cytosol)
   Genes: CP092641_1_671

17. NADH dehydrogenase (demethylmenaquinone-8 & 3 protons) (periplasm), EC 7.1.1.2
   NAD [cytosol] + 3 H+ [extracellular space] + 2-Demethylmenaquinol 8 [cytosol] -> 4 H+ [cytosol] + NADH [cytosol] + 2-Demethylmenaquinone 8 [cytosol]
   Genes: CP092641_1_671

18. NADH dehydrogenase (demethylmenaquinone-8 & 2.8 protons), EC 7.1.1.2
   3.8 H+ [cytosol] + NADH [cytosol] + 2-Demethylmenaquinone 8 [cytosol] -> NAD [cytosol] + 2.8 H+ [extracellular space] + 2-Demethylmenaquinol 8 [cytosol]
   Genes: CP092641_1_671

19. NADH dehydrogenase (menaquinone-8 & 0 protons), EC 7.1.1.2
   H+ + NADH + Menaquinone 8 -> NAD + Menaquinol 8  (cytosol)
   Genes: CP092641_1_671

20. NADH dehydrogenase (menaquinone-8 & 3 protons) (periplasm), EC 7.1.1.2
   NAD [cytosol] + 3 H+ [extracellular space] + Menaquinol 8 [cytosol] -> 4 H+ [cytosol] + NADH [cytosol] + Menaquinone 8 [cytosol]
   Genes: CP092641_1_671

21. NADH dehydrogenase (menaquinone-8 & 2 protons), EC 7.1.1.2
   3 H+ [cytosol] + NADH [cytosol] + Menaquinone 8 [cytosol] -> NAD [cytosol] + 2 H+ [extracellular space] + Menaquinol 8 [cytosol]
   Genes: CP092641_1_671

Subsystem: aerobic respiration I (cytochrome c)